Cardiolipin Biosynthesis CL(i-12:0/i-24:0/i-13:0/i-22:0) (SMP0054756, PW055664)

Organism: Homo sapiens
Category: Disease

Steps
1. NADH + Dihydroxyacetone phosphate + Hydrogen Ion => NAD + Glycerol 3-phosphate; catalyst: Glycerol-3-phosphate dehydrogenase [NAD(+)], cytoplasmic (GPD1)
2. Isododecanoyl-CoA + Glycerol 3-phosphate => Coenzyme A + LPA(i-12:0/0:0); catalyst: Glycerol-3-phosphate acyltransferase 1, mitochondrial (GPAM)
3. LPA(i-12:0/0:0) + Isotetracosanoyl-CoA => Coenzyme A + PA(i-12:0/i-24:0); catalyst: 1-acyl-sn-glycerol-3-phosphate acyltransferase epsilon (AGPAT5)
4. PA(i-12:0/i-24:0) + Cytidine triphosphate => CDP-DG(i-12:0/i-24:0) + Pyrophosphate; catalyst: Phosphatidate cytidylyltransferase 2 (CDS2); EC 2.7.7.41
5. CDP-DG(i-12:0/i-24:0) + Glycerol 3-phosphate => Cytidine monophosphate + PGP(i-12:0/i-24:0); catalyst: CDP-diacylglycerol--glycerol-3-phosphate 3-phosphatidyltransferase, mitochondrial (PGS1); EC 2.7.8.5
6. Water + PGP(i-12:0/i-24:0) => PG(i-12:0/i-24:0) + Phosphate; catalyst: Phosphatidylglycerophosphatase and protein-tyrosine phosphatase 1 (PTPMT1)
7. PG(i-12:0/i-24:0) + CDP-DG(i-13:0/i-22:0) => Cytidine monophosphate + CL(i-12:0/i-24:0/i-13:0/i-22:0); catalyst: Cardiolipin synthase (CRLS1)

Linked pathways
Glycolysis via Dihydroxyacetone phosphate

Proteins
Phosphatidate cytidylyltransferase 2 (CDS2, O95674); Cardiolipin synthase (CRLS1, Q9UJA2); CDP-diacylglycerol--glycerol-3-phosphate 3-phosphatidyltransferase, mitochondrial (PGS1, Q32NB8); Glycerol-3-phosphate acyltransferase 1, mitochondrial (GPAM, Q9HCL2); Glycerol-3-phosphate dehydrogenase [NAD(+)], cytoplasmic (GPD1, P21695); Phosphatidylglycerophosphatase and protein-tyrosine phosphatase 1 (PTPMT1, Q8WUK0); 1-acyl-sn-glycerol-3-phosphate acyltransferase epsilon (AGPAT5, Q9NUQ2)

Metabolites
CDP-DG(i-12:0/i-24:0); CDP-DG(i-13:0/i-22:0); CL(i-12:0/i-24:0/i-13:0/i-22:0); Coenzyme A; Cytidine monophosphate; Cytidine triphosphate; Dihydroxyacetone phosphate; Glycerol 3-phosphate; Hydrogen Ion; Isododecanoyl-CoA; Isotetracosanoyl-CoA; LPA(i-12:0/0:0); NAD; NADH; PA(i-12:0/i-24:0); PG(i-12:0/i-24:0); PGP(i-12:0/i-24:0); Phosphate; Pyrophosphate; Water

Description
Cardiolipin (CL) is an important component of the inner mitochondrial membrane where it constitutes about 20% of the total lipid composition. It is essential for the optimal function of numerous enzymes that are involved in mitochondrial energy metabolism. (Wikipedia) Cardiolipin biosynthesis occurs mainly in the mitochondria, but there also exists an alternative synthesis route for CDP-diacylglycerol that takes place in the endoplasmic reticulum. This second route may supplement this pathway. All membrane-localized enzymes are coloured dark green in the image. First, dihydroxyacetone phosphate (or glycerone phosphate) from glycolysis is used by the cytosolic enzyme glycerol-3-phosphate dehydrogenase [NAD(+)] to synthesize sn-glycerol 3-phosphate. Second, the mitochondrial outer membrane enzyme glycerol-3-phosphate acyltransferase esterifies an acyl-group to the sn-1 position of sn-glycerol 3-phosphate to form 1-acyl-sn-glycerol 3-phosphate (lysophosphatidic acid or LPA). Third, the enzyme 1-acyl-sn-glycerol-3-phosphate acyltransferase converts LPA into phosphatidic acid (PA or 1,2-diacyl-sn-glycerol 3-phosphate) by esterifying an acyl-group to the sn-2 position of the glycerol backbone. PA is then transferred to the inner mitochondrial membrane to continue cardiolipin synthesis. Fourth, magnesium-dependent phosphatidate cytidylyltransferase catalyzes the conversion of PA into CDP-diacylglycerol. Fifth, CDP-diacylglycerol--glycerol-3-phosphate 3-phosphatidyltransferase synthesizes phosphatidylglycerophosphate (PGP). Sixth, phosphatidylglycerophosphatase and protein-tyrosine phosphatase dephosphorylates PGP to form phosphatidylglycerol (PG). Last, cardiolipin synthase catalyzes the synthesis of cardiolipin by transferring a phosphatidyl group from a second CDP-diacylglycerol to PG. It requires a divalent metal cation cofactor. Newly synthesized cardiolipins undergo remodeling, a process carried out by the enzyme tafazzin. A mutated tafazzin gene disrupts this post-synthetic remodeling and causes Barth syndrome (BTHS), an X-linked human disease (PMID: 16973164). BTHS patients seem to lack acyl specificity and consequently, many potential cardiolipin species can exist (PMID: 16226238).

References
PMID 16678169, PMID 21173190, PMID 22409430, PMID 18238778, PMID 16460752, PMID 24549054, PMID 7772607, PMID 14702039, PMID 17974005